One subsystem of SRR9220114.asm1 (Gibbons-Lab/2021_microbiome_course_data), a genome-scale metabolic model of an organism or community that the file does not name: 57 reactions and 23 genes.
The model file names no subsystems; reactions are grouped by the subsystem or pathway that their identifiers have in BiGG, VMH, KEGG or MetaCyc, so a group may be only a fragment of its pathway.

- FAD + Stearoyl-CoA (n-C18:0CoA) <-> FADH2 + Trans-Octadec-2-enoyl-CoA in the cytosol. Acyl-CoA dehydrogenase (octadecanoyl-CoA), encoded by k141_287_80 or k141_342_72.
- Octadecenoyl-CoA (n-C18:1CoA) <-> Trans-Octadec-2-enoyl-CoA in the cytosol. 3-cis-2-trans-enoyl-CoA isomerase (EC 5.3.3.8), encoded by k141_150_78 or k141_23_6 or k141_342_75 or k141_78_91.
- (S)-3-Hydroxyoctadecanoyl-CoA <-> H2O + Trans-Octadec-2-enoyl-CoA in the cytosol. 3-hydroxyacyl-CoA dehydratase (3-hydroxyoctadecanoyl-CoA) (EC 4.2.1.134, 4.2.1.17), encoded by k141_150_157 or k141_150_78 or k141_23_6 or k141_342_75 or k141_78_91.
- Tetradecenoyl-CoA (n-C14:1CoA) <-> Trans-Tetradec-2-enoyl-CoA in the cytosol. 3-cis-2-trans-enoyl-CoA isomerase (EC 5.3.3.8), encoded by k141_150_78 or k141_23_6 or k141_342_75 or k141_78_91.
- FAD + Tetradecanoyl-CoA (n-C14:0CoA) <-> FADH2 + Trans-Tetradec-2-enoyl-CoA in the cytosol. Acyl-CoA dehydrogenase (tetradecanoyl-CoA) (EC 1.3.3.6, 1.3.8.7, 1.3.8.8, 1.3.8.9, 1.3.99.-, 1.3.99.3), encoded by k141_287_80 or k141_342_72.
- (S)-3-Hydroxytetradecanoyl-CoA <-> H2O + Trans-Tetradec-2-enoyl-CoA in the cytosol. 3-hydroxyacyl-CoA dehydratase (3-hydroxytetradecanoyl-CoA) (EC 4.2.1.17, 4.2.1.74), encoded by k141_145_5 or k141_150_157 or k141_150_78 or k141_23_6 or k141_342_75 or k141_78_91.
- Hexadecenoyl-CoA (n-C16:1CoA) <-> Trans-Hexadec-2-enoyl-CoA in the cytosol. 3-cis-2-trans-enoyl-CoA isomerase (EC 5.3.3.8), encoded by k141_150_78 or k141_23_6 or k141_342_75 or k141_78_91.
- FAD + Palmitoyl-CoA (n-C16:0CoA) <-> FADH2 + Trans-Hexadec-2-enoyl-CoA in the cytosol. Acyl-CoA dehydrogenase (hexadecanoyl-CoA) (EC 1.3.3.6, 1.3.8.7, 1.3.8.8, 1.3.8.9, 1.3.99.-, 1.3.99.3), encoded by k141_287_80 or k141_342_72.
- (S)-3-Hydroxyhexadecanoyl-CoA <-> H2O + Trans-Hexadec-2-enoyl-CoA in the cytosol. 3-hydroxyacyl-CoA dehydratase (3-hydroxyhexadecanoyl-CoA) (EC 4.2.1.17, 4.2.1.74), encoded by k141_145_5 or k141_150_157 or k141_150_78 or k141_23_6 or k141_342_75 or k141_78_91.
- 3-Oxododecanoyl-CoA + CoA -> Acetyl-CoA + Decanoyl-CoA (n-C10:0CoA) in the cytosol. 3-ketoacyl-CoA thiolase, encoded by k141_150_158 or k141_150_34 or k141_78_90.
- 2 Acetyl-CoA <-> Acetoacetyl-CoA + CoA in the cytosol. Acetyl-CoA C-acetyltransferase (EC 2.3.1.9), encoded by k141_150_158 or k141_150_34 or k141_311_29 or k141_78_90.
- Acetoacetyl-CoA + H+ + NADH <-> (S)-3-Hydroxybutanoyl-CoA + NAD+ in the cytosol. 3-hydroxyacyl-CoA dehydrogenase (acetoacetyl-CoA) (EC 1.1.1.35), encoded by k141_103_1 or k141_150_157 or k141_78_91.
- (S)-3-Hydroxybutanoyl-CoA <-> Crotonoyl-CoA + H2O in the cytosol. 3-hydroxyacyl-CoA dehydratase (3-hydroxybutanoyl-CoA) (EC 4.2.1.150, 4.2.1.17, 4.2.1.55), encoded by k141_150_157 or k141_150_78 or k141_23_6 or k141_342_75 or k141_78_91.
- Crotonoyl-CoA + FADH2 -> Butanoyl-CoA + FAD in the cytosol. Acyl-CoA dehydrogenase (butanoyl-CoA), encoded by k141_293_1 or k141_42_3.
- Acetyl-CoA + Butanoyl-CoA <-> 3-Oxohexanoyl-CoA + CoA in the cytosol. Acetyl-CoA C-acyltransferase (butanoyl-CoA) (r) (EC 2.3.1.16, 2.3.1.9), encoded by k141_150_158 or k141_150_34 or k141_311_29 or k141_78_90.
- 3-Oxohexanoyl-CoA + CoA -> Acetyl-CoA + Butanoyl-CoA in the cytosol. 3-ketoacyl-CoA thiolase, encoded by k141_150_158 or k141_150_34 or k141_78_90.
- Acetyl-CoA + Hexanoyl-CoA (n-C6:0CoA) <-> 3-Oxooctanoyl-CoA + CoA in the cytosol. Acetyl-CoA C-acyltransferase (hexanoyl-CoA) (r) (EC 2.3.1.9), encoded by k141_150_158 or k141_150_34 or k141_311_29 or k141_78_90.
- 3-Oxooctanoyl-CoA + CoA -> Acetyl-CoA + Hexanoyl-CoA (n-C6:0CoA) in the cytosol. 3-ketoacyl-CoA thiolase, encoded by k141_150_158 or k141_150_34 or k141_78_90.
- Acetyl-CoA + Octanoyl-CoA (n-C8:0CoA) <-> 3-Oxodecanoyl-CoA + CoA in the cytosol. Acetyl-CoA C-acyltransferase (octanoyl-CoA) (r) (EC 2.3.1.16, 2.3.1.9), encoded by k141_150_158 or k141_150_34 or k141_311_29 or k141_78_90.
- 3-Oxodecanoyl-CoA + CoA -> Acetyl-CoA + Octanoyl-CoA (n-C8:0CoA) in the cytosol. 3-ketoacyl-CoA thiolase, encoded by k141_150_158 or k141_150_34 or k141_78_90.
- Acetyl-CoA + Decanoyl-CoA (n-C10:0CoA) <-> 3-Oxododecanoyl-CoA + CoA in the cytosol. Acetyl-CoA C-acyltransferase (decanoyl-CoA) (r) (EC 2.3.1.9), encoded by k141_150_158 or k141_150_34 or k141_311_29 or k141_78_90.
- 3-Oxododecanoyl-CoA + H+ + NADH <-> (S)-3-Hydroxydodecanoyl-CoA + NAD+ in the cytosol. 3-hydroxyacyl-CoA dehydrogenase (3-oxododecanoyl-CoA) (EC 1.1.1.211, 1.1.1.35), encoded by k141_150_157 or k141_78_91.
- (S)-3-Hydroxydodecanoyl-CoA <-> Trans-Dodec-2-enoyl-CoA + H2O in the cytosol. 3-hydroxyacyl-CoA dehydratase (3-hydroxydodecanoyl-CoA) (EC 4.2.1.17, 4.2.1.74), encoded by k141_150_157 or k141_150_78 or k141_23_6 or k141_342_75 or k141_78_91.
- Dodecanoyl-CoA (n-C12:0CoA) + FAD <-> Trans-Dodec-2-enoyl-CoA + FADH2 in the cytosol. Acyl-CoA dehydrogenase (dodecanoyl-CoA) (EC 1.3.3.6, 1.3.8.7, 1.3.8.8, 1.3.99.-, 1.3.99.3), encoded by k141_287_80 or k141_342_72.
- (S)-3-Hydroxydodecanoyl-CoA + NAD+ -> 3-Oxododecanoyl-CoA + H+ + NADH in the cytosol. 3-hydroxyacyl-CoA dehydrogenase (3-oxododecanoyl-CoA) (EC 1.1.1.211, 1.1.1.35), encoded by k141_150_157 or k141_78_91.
- Acetyl-CoA + Dodecanoyl-CoA (n-C12:0CoA) <-> 3-Oxotetradecanoyl-CoA + CoA in the cytosol. Acetyl-CoA C-acyltransferase (dodecanoyl-CoA) (r) (EC 2.3.1.16, 2.3.1.9), encoded by k141_150_158 or k141_150_34 or k141_311_29 or k141_78_90.
- 3-Oxotetradecanoyl-CoA + CoA -> Acetyl-CoA + Dodecanoyl-CoA (n-C12:0CoA) in the cytosol. 3-ketoacyl-CoA thiolase, encoded by k141_150_158 or k141_150_34 or k141_78_90.
- Acetyl-CoA + Tetradecanoyl-CoA (n-C14:0CoA) <-> 3-Oxohexadecanoyl-CoA + CoA in the cytosol. Acetyl-CoA C-acyltransferase (tetradecanoyl-CoA) (r) (EC 2.3.1.155, 2.3.1.16, 2.3.1.9), encoded by k141_150_158 or k141_150_34 or k141_311_29 or k141_78_90.
- 3-Oxohexadecanoyl-CoA + CoA -> Acetyl-CoA + Tetradecanoyl-CoA (n-C14:0CoA) in the cytosol. 3-ketoacyl-CoA thiolase, encoded by k141_150_158 or k141_150_34 or k141_78_90.
- 3-Oxooctadecanoyl-CoA + CoA <-> Acetyl-CoA + Palmitoyl-CoA (n-C16:0CoA) in the cytosol. Acetyl-CoA acyltransferase (hexadecanoyl-CoA), (r), encoded by k141_150_158 or k141_150_34 or k141_311_29 or k141_78_90.
- Acetyl-CoA + ATP + Bicarbonate -> ADP + H+ + Malonyl CoA + Phosphate in the cytosol. Acetyl-CoA carboxylase (EC 6.4.1.2), encoded by k141_150_131 or k141_152_19 or k141_152_20 or k141_37_51 or (k141_150_131 and k141_152_19) or (k141_152_19 and k141_152_20) or (k141_152_19 and k141_37_51) or (k141_150_131 and k141_152_19 and k141_152_20 and k141_37_51).
- Acyl carrier protein + Malonyl CoA <-> CoA + Malonyl-[acyl-carrier protein] in the cytosol. Malonyl-CoA-ACP transacylase (EC 2.3.1.-, 2.3.1.0, 2.3.1.39, 2.3.1.85, 2.3.1.86), encoded by k141_102_13 or k141_284_52 or (k141_284_50 and k141_284_52).
- Acetyl-CoA + Oxalate <-> Acetate + Oxalyl-CoA in the cytosol. Acetyl-CoA:oxalate CoA-transferase, encoded by k141_163_5.
- Acetyl-CoA + Propanoyl-CoA <-> 3-Ocopentanoyl-CoA + CoA in the cytosol. Acetyl-CoA C-acyltransferase (3-oxovaleryl-CoA), encoded by k141_150_34 or k141_311_29 or k141_78_90.
- 3-Ocopentanoyl-CoA + H+ + NADH <-> 3-Hydroxypentoyl-CoA + NAD+ in the cytosol. 3-hydroxyacyl-CoA dehydrogenase (3-hydroxyacyl-CoA dehydrogenase (3-oxovaleryl-CoA)), encoded by k141_78_91.
- 3-Hydroxypentoyl-CoA <-> H2O + Pent-2-enoyl-CoA in the cytosol. 3-hydroxyacyl-CoA dehydratase (3-hydroxypentanoyl-CoA), encoded by k141_150_78 or k141_23_6 or k141_342_75 or k141_78_91.
- 3-Oxohexadecanoyl-CoA + H+ + NADH <-> (S)-3-Hydroxyhexadecanoyl-CoA + NAD+ in the cytosol. 3-hydroxyacyl-CoA dehydrogenase (3-oxohexadecanoyl-CoA) (EC 1.1.1.211, 1.1.1.35), encoded by k141_150_157 or k141_78_91.
- (S)-3-Hydroxyhexadecanoyl-CoA + NAD+ -> 3-Oxohexadecanoyl-CoA + H+ + NADH in the cytosol. 3-hydroxyacyl-CoA dehydrogenase (3-oxohexadecanoyl-CoA) (EC 1.1.1.211, 1.1.1.35), encoded by k141_150_157 or k141_78_91.
- 3-Oxotetradecanoyl-CoA + H+ + NADH <-> (S)-3-Hydroxytetradecanoyl-CoA + NAD+ in the cytosol. 3-hydroxyacyl-CoA dehydrogenase (3-oxotetradecanoyl-CoA) (EC 1.1.1.211, 1.1.1.35), encoded by k141_150_157 or k141_78_91.
- (S)-3-Hydroxytetradecanoyl-CoA + NAD+ -> 3-Oxotetradecanoyl-CoA + H+ + NADH in the cytosol. 3-hydroxyacyl-CoA dehydrogenase (3-oxotetradecanoyl-CoA) (EC 1.1.1.211, 1.1.1.35), encoded by k141_150_157 or k141_78_91.
- FAD + Octanoyl-CoA (n-C8:0CoA) <-> FADH2 + Trans-Oct-2-enoyl-CoA in the cytosol. Acyl-CoA dehydrogenase (octanoyl-CoA) (EC 1.3.3.6, 1.3.8.7, 1.3.8.8, 1.3.99.-, 1.3.99.3), encoded by k141_287_80 or k141_342_72.
- (S)-3-Hydroxyoctanoyl-CoA <-> H2O + Trans-Oct-2-enoyl-CoA in the cytosol. 3-hydroxyacyl-CoA dehydratase (3-hydroxyoctanoyl-CoA) (EC 4.2.1.17, 4.2.1.74), encoded by k141_145_5 or k141_150_157 or k141_150_78 or k141_23_6 or k141_342_75 or k141_78_91.
- 3-Oxodecanoyl-CoA + H+ + NADH <-> (S)-3-Hydroxydecanoyl-CoA + NAD+ in the cytosol. 3-hydroxyacyl-CoA dehydrogenase (3-oxodecanoyl-CoA) (EC 1.1.1.211, 1.1.1.35), encoded by k141_150_157 or k141_78_91.
- (S)-3-Hydroxydecanoyl-CoA <-> Trans-Dec-2-enoyl-CoA + H2O in the cytosol. 3-hydroxyacyl-CoA dehydratase (3-hydroxydecanoyl-CoA) (EC 4.2.1.17, 4.2.1.74), encoded by k141_145_5 or k141_150_157 or k141_150_78 or k141_23_6 or k141_342_75 or k141_78_91.
- Decanoyl-CoA (n-C10:0CoA) + FAD <-> Trans-Dec-2-enoyl-CoA + FADH2 in the cytosol. Acyl-CoA dehydrogenase (decanoyl-CoA) (EC 1.3.99.3), encoded by k141_287_80 or k141_342_72.
- (S)-3-Hydroxydecanoyl-CoA + NAD+ -> 3-Oxodecanoyl-CoA + H+ + NADH in the cytosol. 3-hydroxyacyl-CoA dehydrogenase (3-oxodecanoyl-CoA) (EC 1.1.1.211, 1.1.1.35), encoded by k141_150_157 or k141_78_91.
- FAD + Hexanoyl-CoA (n-C6:0CoA) <-> FADH2 + Trans-Hex-2-enoyl-CoA in the cytosol. Acyl-CoA dehydrogenase (hexanoyl-CoA) (EC 1.3.99.3), encoded by k141_287_80 or k141_342_72.
- (S)-3-Hydroxyhexanoyl-CoA <-> H2O + Trans-Hex-2-enoyl-CoA in the cytosol. 3-hydroxyacyl-CoA dehydratase (3-hydroxyhexanoyl-CoA) (EC 4.2.1.17, 4.2.1.74), encoded by k141_145_5 or k141_150_157 or k141_150_78 or k141_23_6 or k141_342_75 or k141_78_91.
- 3-Oxooctanoyl-CoA + H+ + NADH <-> (S)-3-Hydroxyoctanoyl-CoA + NAD+ in the cytosol. 3-hydroxyacyl-CoA dehydrogenase (3-oxooctanoyl-CoA) (EC 1.1.1.211, 1.1.1.35), encoded by k141_150_157 or k141_78_91.
- (S)-3-Hydroxyoctanoyl-CoA + NAD+ -> 3-Oxooctanoyl-CoA + H+ + NADH in the cytosol. 3-hydroxyacyl-CoA dehydrogenase (3-oxooctanoyl-CoA) (EC 1.1.1.211, 1.1.1.35), encoded by k141_150_157 or k141_78_91.
- Butanoyl-CoA + FAD -> Crotonoyl-CoA + FADH2 in the cytosol. Acyl-CoA dehydrogenase (butanoyl-CoA) (EC 1.3.3.6, 1.3.8.1, 1.3.8.7, 1.3.99.-, 1.3.99.3), encoded by k141_287_80 or k141_342_72.
- 3-Oxohexanoyl-CoA + H+ + NADH <-> (S)-3-Hydroxyhexanoyl-CoA + NAD+ in the cytosol. 3-hydroxyacyl-CoA dehydrogenase (3-oxohexanoyl-CoA) (EC 1.1.1.211, 1.1.1.35), encoded by k141_150_157 or k141_78_91.
- (S)-3-Hydroxyhexanoyl-CoA + NAD+ -> 3-Oxohexanoyl-CoA + H+ + NADH in the cytosol. 3-hydroxyacyl-CoA dehydrogenase (3-oxohexanoyl-CoA) (EC 1.1.1.211, 1.1.1.35), encoded by k141_150_157 or k141_78_91.
- (S)-3-Hydroxybutanoyl-CoA + NAD+ -> Acetoacetyl-CoA + H+ + NADH in the cytosol. 3-hydroxyacyl-CoA dehydrogenase (acetoacetyl-CoA) (EC 1.1.1.35), encoded by k141_150_157 or k141_78_91.
- Acetoacetyl-CoA + CoA -> 2 Acetyl-CoA in the cytosol. 3-ketoacyl-CoA thiolase (EC 2.3.1.9), encoded by k141_150_158 or k141_150_34 or k141_78_90.
- 3-Oxooctadecanoyl-CoA + H+ + NADH <-> (S)-3-Hydroxyoctadecanoyl-CoA + NAD+ in the cytosol. 3-hydroxyacyl-CoA dehydrogenase (3-oxooctadecanoyl-CoA), peroxisomal (EC 1.1.1.35), encoded by k141_150_157 or k141_78_91.
- (S)-3-Hydroxyoctadecanoyl-CoA + NAD+ -> 3-Oxooctadecanoyl-CoA + H+ + NADH in the cytosol. 3-hydroxyacyl-CoA dehydrogenase (3-oxooctadecanoyl-CoA) (EC 1.1.1.35), encoded by k141_150_157 or k141_342_75 or k141_78_91.

Subsystem: Membrane Lipid Metabolism